One subsystem of Lactobacillus salivarius strain JCM 1044 (Tjmoutinho/Lactobacillus), a genome-scale metabolic model of Ligilactobacillus salivarius: 45 reactions and 34 genes.
The model file names no subsystems; reactions are grouped by the subsystem or pathway that their identifiers have in BiGG, VMH, KEGG or MetaCyc, so a group may be only a fragment of its pathway.

1. ATP phosphohydrolase (protein-secreting), EC 3.6.1.15, 3.6.1.3, 3.6.1.5
   H2O + ATP => ADP + Phosphate + H+  (cytosol)
   Genes: 1624__SBML_DOT5SBML_DOT__peg_._1444 or 1624__SBML_DOT5SBML_DOT__peg_._712

2. guanosine-3',5'-bis(diphosphate) 3'-diphosphohydrolase, EC 3.1.7.2
   H2O + Guanosine 3',5'-bis(diphosphate) => PPi + GDP  (cytosol)
   Genes: 1624__SBML_DOT5SBML_DOT__peg_._169

3. ATP:AMP phosphotransferase, EC 2.7.4.3
   ATP + AMP + H+ <=> 2 ADP  (cytosol)
   Genes: 1624__SBML_DOT5SBML_DOT__peg_._727

4. 2'-Deoxyguanosine 5'-triphosphate:oxydized-thioredoxin 2'-oxidoreductase, EC 1.17.4.2
   GTP + trdrd => H2O + dGTP + trdox  (cytosol)
   Genes: 1624__SBML_DOT5SBML_DOT__peg_._663

5. ATP:dGDP phosphotransferase, EC 2.7.4.6
   ATP + dGDP <=> ADP + dGTP  (cytosol)
   Genes: 1624__SBML_DOT5SBML_DOT__peg_._1252

6. ATP:ADP phosphatransferase
   <=>
   Genes: 1624__SBML_DOT5SBML_DOT__peg_._1252

7. ATP:deoxyguanosine 5'-phosphotransferase, EC 2.7.1.113
   ATP + Deoxyguanosine <=> ADP + H+ + dGMP  (cytosol)
   Genes: ((1624__SBML_DOT5SBML_DOT__peg_._1629 or 1624__SBML_DOT5SBML_DOT__peg_._959) and (1624__SBML_DOT5SBML_DOT__peg_._1629 or 1624__SBML_DOT5SBML_DOT__peg_._959)) or (1624__SBML_DOT5SBML_DOT__peg_._1629 or 1624__SBML_DOT5SBML_DOT__peg_._959)

8. ATP:(d)GMP phosphotransferase, EC 2.7.4.12, 2.7.4.8
   ATP + H+ + dGMP <=> ADP + dGDP  (cytosol)
   Genes: 1624__SBML_DOT5SBML_DOT__peg_._1720 or 1624__SBML_DOT5SBML_DOT__peg_._1720

9. Adenosine ribohydrolase, EC 3.2.2.1, 3.2.2.7, 3.2.2.8
   H2O + Adenosine <=> D-Ribose + Adenine  (cytosol)
   Genes: 1624__SBML_DOT5SBML_DOT__peg_._165

10. Xanthosine ribohydrolase, EC 3.2.2.1, 3.2.2.8
   H2O + Xanthosine <=> D-Ribose + XAN  (cytosol)
   Genes: 1624__SBML_DOT5SBML_DOT__peg_._165

11. Inosine ribohydrolase, EC 3.2.2.1, 3.2.2.2, 3.2.2.8
   H2O + Inosine <=> D-Ribose + HYXN  (cytosol)
   Genes: 1624__SBML_DOT5SBML_DOT__peg_._165

12. Guanosine ribohydrolase, EC 3.2.2.1, 3.2.2.8
   H2O + Guanosine <=> D-Ribose + Guanine  (cytosol)
   Genes: 1624__SBML_DOT5SBML_DOT__peg_._165

13. GMP:diphosphate 5-phospho-alpha-D-ribosyltransferase, EC 2.4.2.22, 2.4.2.7, 2.4.2.8
   PRPP + Guanine => PPi + H+ + GMP  (cytosol)
   Genes: 1624__SBML_DOT5SBML_DOT__peg_._688

14. inosine-5'-phosphate:NADP+ oxidoreductase (aminating), EC 1.6.6.8, 1.7.1.7
   NADPH + 2 H+ + GMP => NADP + NH3 + IMP  (cytosol)
   Genes: 1624__SBML_DOT5SBML_DOT__peg_._486

15. IMP:L-aspartate ligase (GDP-forming), EC 6.3.4.4
   GTP + L-Aspartate + IMP => Phosphate + GDP + 2 H+ + Adenylosuccinate  (cytosol)
   Genes: 1624__SBML_DOT5SBML_DOT__peg_._1039

16. N6-(1,2-dicarboxyethyl)AMP AMP-lyase (fumarate-forming), EC 4.3.2.2
   Adenylosuccinate <=> AMP + Fumarate  (cytosol)
   Genes: 1624__SBML_DOT5SBML_DOT__peg_._1632 or 1624__SBML_DOT5SBML_DOT__peg_._1632

17. 1-(5'-Phosphoribosyl)-5-amino-4-(N-succinocarboxamide)-imidazole AMP-lyase, EC 4.3.2.2
   SAICAR <=> H+ + Fumarate + AICAR  (cytosol)
   Genes: 1624__SBML_DOT5SBML_DOT__peg_._1632 or 1624__SBML_DOT5SBML_DOT__peg_._1632

18. 10-Formyltetrahydrofolate:5'-phosphoribosyl-5-amino-4-imidazolecarboxamide formyltransferase, EC 2.1.2.3
   10-Formyltetrahydrofolate + AICAR <=> Tetrahydrofolate + FAICAR  (cytosol)
   Genes: 1624__SBML_DOT5SBML_DOT__peg_._81 and 1624__SBML_DOT5SBML_DOT__peg_._81

19. 10-Formyltetrahydrofolate:5'-phosphoribosylglycinamide formyltransferase, EC 2.1.2.2
   10-Formyltetrahydrofolate + GAR <=> H+ + Tetrahydrofolate + N-Formyl-GAR  (cytosol)
   Genes: 1624__SBML_DOT5SBML_DOT__peg_._80 or 1624__SBML_DOT5SBML_DOT__peg_._80

20. 5'-Phosphoribosylformylglycinamide:L-glutamine amido-ligase (ADP-forming), EC 6.3.5.3
   H2O + ATP + L-Glutamine + N-Formyl-GAR => ADP + Phosphate + L-Glutamate + H+ + 5'-Phosphoribosylformylglycinamidine  (cytosol)
   Genes: 1624__SBML_DOT5SBML_DOT__peg_._75 and 1624__SBML_DOT5SBML_DOT__peg_._76 and 1624__SBML_DOT5SBML_DOT__peg_._77

21. 2-(Formamido)-N1-(5-phosphoribosyl)acetamidine cyclo-ligase (ADP-forming), EC 6.3.3.1
   ATP + 5'-Phosphoribosylformylglycinamidine <=> ADP + Phosphate + H+ + AIR  (cytosol)
   Genes: 1624__SBML_DOT5SBML_DOT__peg_._79 or 1624__SBML_DOT5SBML_DOT__peg_._79

22. IMP 1,2-hydrolase (decyclizing), EC 2.1.2.3, 3.5.4.10
   H2O + IMP <=> FAICAR  (cytosol)
   Genes: 1624__SBML_DOT5SBML_DOT__peg_._81 and 1624__SBML_DOT5SBML_DOT__peg_._81

23. IMP:NAD+ oxidoreductase, EC 1.1.1.205
   H2O + NAD + IMP <=> NADH + H+ + XMP  (cytosol)
   Genes: 1624__SBML_DOT5SBML_DOT__peg_._765

24. ATP:GMP phosphotransferase, EC 2.7.4.8
   ATP + H+ + GMP <=> ADP + GDP  (cytosol)
   Genes: 1624__SBML_DOT5SBML_DOT__peg_._1720 or 1624__SBML_DOT5SBML_DOT__peg_._1720

25. IMP:diphosphate phospho-D-ribosyltransferase, EC 2.4.2.8
   PRPP + HYXN => PPi + H+ + IMP  (cytosol)
   Genes: 1624__SBML_DOT5SBML_DOT__peg_._688

26. XMP:pyrophosphate phosphoribosyltransferase, EC 2.4.2.22, 2.4.2.8
   PRPP + XAN => PPi + H+ + XMP  (cytosol)
   Genes: 1624__SBML_DOT5SBML_DOT__peg_._688 or 1624__SBML_DOT5SBML_DOT__peg_._640

27. Adenine aminohydrolase, EC 3.5.4.2
   H2O + H+ + Adenine => NH3 + HYXN  (cytosol)
   Genes: 1624__SBML_DOT5SBML_DOT__peg_._280

28. AMP:diphosphate phospho-D-ribosyltransferase, EC 2.4.2.7, 2.4.2.8
   PRPP + Adenine => PPi + AMP + H+  (cytosol)
   Genes: 1624__SBML_DOT5SBML_DOT__peg_._434

29. 5-phosphoribosylamine:diphosphate phospho-alpha-D-ribosyltransferase (glutamate-amidating), EC 2.4.2.14
   H2O + L-Glutamine + PRPP => PPi + L-Glutamate + H+ + 5-Phosphoribosylamine  (cytosol)
   Genes: 1624__SBML_DOT5SBML_DOT__peg_._78

30. 5-Phospho-D-ribosylamine:glycine ligase (ADP-forming), EC 6.3.4.13
   ATP + Glycine + 5-Phosphoribosylamine => ADP + Phosphate + H+ + GAR  (cytosol)
   Genes: 1624__SBML_DOT5SBML_DOT__peg_._82

31. ATP:GDP phosphotransferase, EC 2.7.4.6
   ATP + GDP <=> ADP + GTP  (cytosol)
   Genes: 1624__SBML_DOT5SBML_DOT__peg_._1252

32. 1-(5-Phosphoribosyl)-5-amino-4-carboxyimidazole:L-aspartate ligase (ADP-forming), EC 6.3.2.6
   ATP + L-Aspartate + 5'-Phosphoribosyl-4-carboxy-5-aminoimidazole => ADP + Phosphate + H+ + SAICAR  (cytosol)
   Genes: 1624__SBML_DOT5SBML_DOT__peg_._74 or 1624__SBML_DOT5SBML_DOT__peg_._79

33. ATP:IDP phosphotransferase, EC 2.7.4.6
   ATP + IDP <=> ADP + ITP  (cytosol)
   Genes: 1624__SBML_DOT5SBML_DOT__peg_._1252

34. ADPribose ribophosphohydrolase, EC 3.6.1.-, 3.6.1.13, 3.6.1.21
   H2O + ADPribose => AMP + 2 H+ + ribose-5-phosphate  (cytosol)
   Genes: 1624__SBML_DOT5SBML_DOT__peg_._209

35. ATP:deoxyadenosine 5'-phosphotransferase, EC 2.7.1.76
   ATP + Deoxyadenosine <=> ADP + H+ + dAMP  (cytosol)
   Genes: (1624__SBML_DOT5SBML_DOT__peg_._1629 or 1624__SBML_DOT5SBML_DOT__peg_._959) and (1624__SBML_DOT5SBML_DOT__peg_._1629 or 1624__SBML_DOT5SBML_DOT__peg_._959)

36. ATP:dAMP phosphotransferase, EC 2.7.4.11, 2.7.4.3
   ATP + H+ + dAMP <=> ADP + dADP  (cytosol)
   Genes: 1624__SBML_DOT5SBML_DOT__peg_._727

37. ATP:dADP phosphotransferase, EC 2.7.4.6
   ATP + dADP <=> ADP + dATP  (cytosol)
   Genes: 1624__SBML_DOT5SBML_DOT__peg_._1252

38. 2'-Deoxyadenosine 5'-diphosphate:oxidized-thioredoxin 2'-oxidoreductase, EC 1.17.4.1
   ADP + trdrd => H2O + dADP + trdox  (cytosol)
   Genes: 1624__SBML_DOT5SBML_DOT__peg_._563 and 1624__SBML_DOT5SBML_DOT__peg_._564 and 1624__SBML_DOT5SBML_DOT__peg_._565

39. ATP:GTP 3'-diphosphotransferase, EC 2.7.6.5
   ATP + GTP <=> AMP + 2 H+ + Guanosine 5'-triphosphate,3'-diphosphate  (cytosol)
   Genes: 1624__SBML_DOT5SBML_DOT__peg_._169 or 1624__SBML_DOT5SBML_DOT__peg_._636

40. ATP:adenosine 5'-phosphotransferase, EC 2.7.1.20, 2.7.1.74
   ATP + Adenosine <=> ADP + AMP + H+  (cytosol)
   Genes: 1624__SBML_DOT5SBML_DOT__peg_._1605

41. 2'-Deoxyguanosine 5'-diphosphate:oxidized-thioredoxin 2'-oxidoreductase, EC 1.17.4.1
   GDP + trdrd => H2O + dGDP + trdox  (cytosol)
   Genes: 1624__SBML_DOT5SBML_DOT__peg_._563 and 1624__SBML_DOT5SBML_DOT__peg_._564 and 1624__SBML_DOT5SBML_DOT__peg_._565

42. 5-Hydroxyisourate amidohydrolase, EC 3.5.2.17
   H2O + 5-Hydroxyisourate => H+ + 5-Hydroxy-2-oxo-4-ureido-2,5-dihydro-1H-imidazole-5-carboxylate  (cytosol)
   Genes: 1624__SBML_DOT5SBML_DOT__peg_._1415

43. rxn04457
   5-Hydroxy-2-oxo-4-ureido-2,5-dihydro-1H-imidazole-5-carboxylate => CO2 + (R)-Allantoin  (cytosol)

44. ATP:dIDP phosphotransferase, EC 2.7.4.6
   ATP + dIDP <=> ADP + dITP  (cytosol)
   Genes: 1624__SBML_DOT5SBML_DOT__peg_._1252

45. 2'-Deoxyadenosine 5'-triphosphate:oxydized-thioredoxin 2'-oxidoreductase, EC 1.17.4.2
   ATP + trdrd => H2O + dATP + trdox  (cytosol)
   Genes: 1624__SBML_DOT5SBML_DOT__peg_._663

Genes: 1624__SBML_DOT5SBML_DOT__peg_._688, 1624__SBML_DOT5SBML_DOT__peg_._1444, 1624__SBML_DOT5SBML_DOT__peg_._712, 1624__SBML_DOT5SBML_DOT__peg_._1632, 1624__SBML_DOT5SBML_DOT__peg_._169, 1624__SBML_DOT5SBML_DOT__peg_._486, 1624__SBML_DOT5SBML_DOT__peg_._727, 1624__SBML_DOT5SBML_DOT__peg_._280, 1624__SBML_DOT5SBML_DOT__peg_._663, 1624__SBML_DOT5SBML_DOT__peg_._1252, 1624__SBML_DOT5SBML_DOT__peg_._1629, 1624__SBML_DOT5SBML_DOT__peg_._959, 1624__SBML_DOT5SBML_DOT__peg_._165, 1624__SBML_DOT5SBML_DOT__peg_._434, 1624__SBML_DOT5SBML_DOT__peg_._78, 1624__SBML_DOT5SBML_DOT__peg_._1039, 1624__SBML_DOT5SBML_DOT__peg_._1720, 1624__SBML_DOT5SBML_DOT__peg_._74, 1624__SBML_DOT5SBML_DOT__peg_._79, 1624__SBML_DOT5SBML_DOT__peg_._640, 1624__SBML_DOT5SBML_DOT__peg_._81, 1624__SBML_DOT5SBML_DOT__peg_._209, 1624__SBML_DOT5SBML_DOT__peg_._82, 1624__SBML_DOT5SBML_DOT__peg_._563, 1624__SBML_DOT5SBML_DOT__peg_._564, 1624__SBML_DOT5SBML_DOT__peg_._565, 1624__SBML_DOT5SBML_DOT__peg_._636, 1624__SBML_DOT5SBML_DOT__peg_._765, 1624__SBML_DOT5SBML_DOT__peg_._75, 1624__SBML_DOT5SBML_DOT__peg_._76, 1624__SBML_DOT5SBML_DOT__peg_._77, 1624__SBML_DOT5SBML_DOT__peg_._1605, 1624__SBML_DOT5SBML_DOT__peg_._1415, 1624__SBML_DOT5SBML_DOT__peg_._80

Subsystem: Purine metabolism